A KEGG organism pathway
Organism: Streptococcus pneumoniae AP200 (serotype 11A) (Prokaryotes > Bacteria > Bacilli > Streptococcus)
Projected from a reference pathway through KEGG orthologs, so not all of it need apply to this organism.

## Reactions
* Phosphatidate => CDP-diacylglycerol. CTP + Phosphatidate <=> Diphosphate + CDP-diacylglycerol (R01799, EC 2.7.7.41). Catalysed by phosphatidate cytidylyltransferase: SPAP_0311.
* sn-Glycero-3-phosphocholine => sn-Glycerol 3-phosphate + Choline. sn-Glycero-3-phosphocholine + H2O <=> Choline + sn-Glycerol 3-phosphate (R01030, EC 3.1.4.46). Catalysed by glycerophosphoryl diester phosphodiesterase: SPAP_1030.
* sn-Glycerol 3-phosphate <=> Glycerone phosphate. sn-Glycerol 3-phosphate + NAD+ <=> Glycerone phosphate + NADH + H+ (R00842, EC 1.1.1.94). Catalysed by glycerol-3-phosphate dehydrogenase (NAD(P)+): SPAP_2137.
* 1-Acyl-sn-glycerol 3-phosphate => Phosphatidate. Phosphatidate + CoA <=> 1-Acyl-sn-glycerol 3-phosphate + Acyl-CoA (R02241, EC 2.3.1.51). Catalysed by 1-acyl-sn-glycerol-3-phosphate acyltransferase: SPAP_1633.
* sn-Glycerol 3-phosphate <=> Glycerone phosphate. sn-Glycerol 3-phosphate + NADP+ <=> Glycerone phosphate + NADPH + H+ (R00844, EC 1.1.1.94). Catalysed by glycerol-3-phosphate dehydrogenase (NAD(P)+): SPAP_2137.
* sn-Glycerol 3-phosphate <=> Glycerone phosphate. sn-Glycerol 3-phosphate + Oxygen <=> Glycerone phosphate + Hydrogen peroxide (R00846, EC 1.1.3.21). Catalysed by alpha-glycerophosphate oxidase: SPAP_2229.
* sn-Glycerol 3-phosphate => CDP-glycerol. CTP + sn-Glycerol 3-phosphate <=> Diphosphate + CDP-glycerol (R00856, EC 2.7.7.39). Catalysed by glycerol-3-phosphate cytidylyltransferase: gct (SPAP_0388).
* sn-Glycerol 3-phosphate => 1-Acyl-sn-glycerol 3-phosphate. Acyl phosphate + sn-Glycerol 3-phosphate <=> 1-Acyl-sn-glycerol 3-phosphate + Orthophosphate (R12241, EC 2.3.1.275). Catalysed by acyl phosphate:glycerol-3-phosphate acyltransferase: SPAP_0819.
* sn-Glycero-3-phosphoethanolamine => Ethanolamine + sn-Glycerol 3-phosphate. sn-Glycero-3-phosphoethanolamine + H2O <=> Ethanolamine + sn-Glycerol 3-phosphate (R01470, EC 3.1.4.46). Catalysed by glycerophosphoryl diester phosphodiesterase: SPAP_1030.
* CDP-diacylglycerol => Phosphatidylglycerophosphate. CDP-diacylglycerol + sn-Glycerol 3-phosphate <=> CMP + Phosphatidylglycerophosphate (R01801, EC 2.7.8.5). Catalysed by CDP-diacylglycerol---glycerol-3-phosphate 3-phosphatidyltransferase: SPAP_2265.
* Phosphatidylglycerol => Cardiolipin. 2 Phosphatidylglycerol <=> Cardiolipin + Glycerol (R07390, EC 2.7.8.-). Catalysed by cardiolipin synthase A/B: SPAP_0248.

## Compounds on the reference map, across all species
Acyl-CoA; L-Serine; Acetaldehyde; sn-Glycerol 3-phosphate; Glycerone phosphate; Choline; Phosphatidylcholine; Ethanolamine; CDP-diacylglycerol; CDP-choline; Phosphatidylglycerol; Ethanolamine phosphate; Phosphatidylethanolamine; Phosphatidate; CDP-glycerol; CDP-ethanolamine; Choline phosphate; sn-Glycerol 1-phosphate; 1,2-Diacyl-sn-glycerol; sn-Glycero-3-phosphocholine; 1-Acyl-sn-glycerol 3-phosphate; 1-Phosphatidyl-D-myo-inositol; N-Methylethanolamine phosphate; sn-Glycero-3-phosphoethanolamine; Phosphatidyl-N-methylethanolamine; Acetylcholine; Phosphatidylserine; Acylglycerone phosphate; 1-Acylglycerophosphoinositol; L-Serine-phosphoethanolamine; Phosphatidylglycerophosphate; 2-Acyl-sn-glycerol 3-phosphate; 1-Acyl-sn-glycero-3-phosphocholine; 2-Acyl-sn-glycero-3-phosphocholine; Phosphatidyl-N-dimethylethanolamine; 1-Acyl-sn-glycero-3-phosphoethanolamine; 3-(O-Geranylgeranyl)-sn-glycerol 1-phosphate; 2,3-Bis-(O-geranylgeranyl)-sn-glycerol 1-phosphate; 2-Acyl-sn-glycero-3-phosphoethanolamine; 2-Acyl-sn-glycero-3-phosphoserine; Aminoacyl-phosphatidylglycerol; Cardiolipin; Triethanolamine; Diethanolamine; Phosphodimethylethanolamine; CDP-2,3-bis-(O-geranylgeranyl)-sn-glycerol; 1-Acyl-sn-glycero-3-phosphoserine; 1-Acyl-sn-glycero-3-phosphoglycerol; Monolysocardiolipin; Diacylglycerylhomoserine; Diacylglyceryl-N,N,N-trimethylhomoserine; 2,3-Bis-(O-geranylgeranyl)-sn-glycero-1-phospho-L-serine; 2,3-Bis-(O-phytanyl)-sn-glycerol 1-phosphate; Heptaprenylglyceryl phosphate; Heptaprenylglycerol; Diacetylheptaprenylglycerol

This pathway is Glycerophospholipid metabolism - Streptococcus pneumoniae AP200 (serotype 11A).
KEGG pathway snp00564
Class: Metabolism > Lipid metabolism

## Related pathways
* Glycolysis / Gluconeogenesis; Glycine, serine and threonine metabolism; Glycerolipid metabolism; Inositol phosphate metabolism; Pyruvate metabolism
